A KEGG organism pathway
Organism: Actinoalloteichus sp. AHMU CJ021 (Prokaryotes > Bacteria > Actinomycetota > Actinoalloteichus)
Derived from the reference map by orthology, which does not show that the pathway is active here.
Only part of this genome's gene assignments is listed here.

## Reaction sequence 1 (genes listed for only part of it)
1. Decaprenol phosphate + UDP-N-acetyl-D-glucosamine => GlcNAc-pyrophosphoryldecaprenol. UDP-N-acetyl-D-glucosamine + Decaprenol phosphate <=> UMP + GlcNAc-pyrophosphoryldecaprenol (R12075, EC 2.7.8.35). Catalysed by UDP-GlcNAc:undecaprenyl-phosphate/decaprenyl-phosphate GlcNAc-1-phosphate transferase: C1701_17635.
2. GlcNAc-pyrophosphoryldecaprenol + dTDP-L-rhamnose => Rhamnosyl-N-acetyl-glucosaminyl-decaprenyl diphosphate. dTDP-L-rhamnose + GlcNAc-pyrophosphoryldecaprenol <=> dTDP + Rhamnosyl-N-acetyl-glucosaminyl-decaprenyl diphosphate (R12077, EC 2.4.1.289). Catalysed by N-acetylglucosaminyl-diphospho-decaprenol L-rhamnosyltransferase: C1701_14650.
3. Rhamnosyl-N-acetyl-glucosaminyl-decaprenyl diphosphate + UDP-alpha-D-galactofuranose => Glycolipid 3. Reaction R12078.
4. Glycolipid 3 => Glycolipid 4. Reaction R12079.
5. Glycolipid 4 => Glycolipid 5. UDP-alpha-D-galactofuranose + Glycolipid 4 <=> UDP + Glycolipid 5 (R12080, EC 2.4.1.288). Catalysed by galactofuranosylgalactofuranosylrhamnosyl-N-acetylglucosaminyl-diphospho-decaprenol beta-1,5/1,6-galactofuranosyltransferase: C1701_10120.

This pathway is Arabinogalactan biosynthesis - Mycobacterium - Actinoalloteichus sp. AHMU CJ021.
KEGG pathway acta00572
Class: Metabolism > Glycan biosynthesis and metabolism

Just like lipoarabinomannan (map00571), arabinogalactan (AG) is a major heteropolysaccharide found on the mycobacterium cell wall. AG consists of a linear galactan chain of galactofuranosyl (Galf) residues covalently connected to peptidoglycan (PG), with branches of three similar arabinan chains comprising arabinofuranosyl (Araf) residues. The non-reducing ends of arabinans are often covalently attached to the long fatty acids of mycolic acids. Thus, the covalently linked network of PG and mycolylated AG, termed the mycolyl-arabinogalactan-peptidoglycan (mAGP) complex, forms an exceptionally robust cell wall and provides a permeability barrier to antibiotics.
